Pyrimidine metabolism in Thermoanaerobacter tengcongensis (strain DSM 15242 / JCM 11007 / NBRC 100824 / MB4)
Subsystem of Path2Models BMID000000141234, a genome-scale metabolic model of Thermoanaerobacter tengcongensis (strain DSM 15242 / JCM 11007 / NBRC 100824 / MB4). It holds 73 reactions and 49 genes.
The model assigns no subsystems; reactions are grouped by the KEGG pathway of their KEGG reaction, so a group may be only a fragment of its pathway. Arrows are two-way because the pipeline did not curate directions.

- UDP + ADP ⇌ ATP + UMP(2-) in the intracellular. ATP:UMP phosphotransferase (EC 2.7.4.14, 2.7.4.22, 2.7.4.25, 2.7.4.4), encoded by TTE1407 or TTE1350 or MetaCyc_GJEB_2545_MONOMER.
- uracil + 5-phosphoribosyl diphosphate ⇌ diphosphate(3-) + UMP(2-) in the intracellular. UMP:diphosphate phospho-alpha-D-ribosyltransferase (EC 2.4.2.9), encoded by TTE0147 or TTE1536.
- orotate + 5-phosphoribosyl diphosphate ⇌ diphosphate(3-) + orotidine 5'-phosphate(3-) in the intracellular. Orotidine-5'-phosphate:diphosphate phospho-alpha-D-ribosyl-transferase (EC 2.4.2.10), encoded by TTE1529 or MetaCyc_GJEB_2765_MONOMER.
- H(+) + orotidine 5'-phosphate(3-) ⇌ CO(2) + UMP(2-) in the intracellular. orotidine-5'-phosphate carboxy-lyase (UMP-forming) (EC 4.1.1.23), encoded by TTE1532 or MetaCyc_GJEB_2765_MONOMER.
- H(+) + ADP + UMP(2-) ⇌ uridine + ATP in the intracellular. ATP:uridine 5'-phosphotransferase (EC 2.7.1.48), encoded by TTE1778.
- 2 H(+) + UDP + UMP(2-) ⇌ UTP (3-) + uridine in the intracellular. UTP:uridine 5'-phosphotransferase (EC 2.7.1.48), encoded by TTE1778.
- H(+) + uridine + GTP ⇌ H(+) + GDP(2-) + UMP(2-) in the intracellular. GTP:uridine 5'-phosphotransferase (EC 2.7.1.48), encoded by TTE1778.
- H(+) + cytidine + GTP ⇌ H(+) + GDP(2-) + CMP in the intracellular. GTP:cytidine 5'-phosphotransferase (EC 2.7.1.-, 2.7.1.48), encoded by TTE1778.
- 2 H(+) + UMP(2-) + IDP ⇌ uridine + ITP(3-) in the intracellular. ITP:uridine 5'-phosphotransferase (EC 2.7.1.48), encoded by TTE1778.
- 2 H(+) + CMP + IDP ⇌ cytidine + ITP(3-) in the intracellular. ITP:cytidine 5'-phosphotransferase (EC 2.7.1.48), encoded by TTE1778.
- H(+) + CMP + ADP ⇌ ATP + cytidine in the intracellular. ATP:cytidine 5'-phosphotransferase (EC 2.7.1.-, 2.7.1.48, 2.7.1.76), encoded by TTE1778.
- 2 H(+) + UDP + CMP ⇌ UTP (3-) + cytidine in the intracellular. UTP:cytidine 5'-phosphotransferase (EC 2.7.1.48), encoded by TTE1778.
- H(+) + CMP + dADP ⇌ dATP + cytidine in the intracellular. dATP:cytidine 5'-phosphotransferase (EC 2.7.1.48), encoded by TTE1778.
- 2 H(+) + CMP + dGDP ⇌ cytidine + dGTP(3-) in the intracellular. dGTP:cytidine 5'-phosphotransferase (EC 2.7.1.48), encoded by TTE1778.
- 2 H(+) + dTDP + CMP ⇌ cytidine + dTTP(3-) in the intracellular. dTTP:cytidine 5'-phosphotransferase (EC 2.7.1.48), encoded by TTE1778.
- 2 H(+) + CMP + dCDP ⇌ cytidine + dCTP(3-) in the intracellular. dCTP:cytidine 5'-phosphotransferase (EC 2.7.1.48), encoded by TTE1778.
- 2 H(+) + CMP + dUDP ⇌ cytidine + dUTP(3-) in the intracellular. dUTP:cytidine 5'-phosphotransferase (EC 2.7.1.48), encoded by TTE1778.
- H2O + CMP ⇌ cytidine + phosphate in the intracellular. Cytidine-5'-monophosphate phosphohydrolase (EC 3.1.3.1, 3.1.3.2, 3.1.3.5), encoded by TTE0343 or TTE1338.
- H(+) + H2O + cytidine ⇌ NH4(+) + uridine in the intracellular. Cytidine aminohydrolase (EC 3.5.4.5), encoded by TTE0462.
- 2 H(+) + CTP(3-) + ADP + phosphate ⇌ UTP (3-) + NH4(+) + ATP in the intracellular. UTP:ammonia ligase (ADP-forming) (EC 6.3.4.2), encoded by TTE2609.
- H(+) + H2O + dCMP(2-) ⇌ NH4(+) + dUMP in the intracellular. dCMP aminohydrolase (EC 3.5.4.12, 3.5.4.14), encoded by TTE0148 or MetaCyc_GJEB_274_MONOMER.
- H2O + dUTP(3-) ⇌ H(+) + diphosphate(3-) + dUMP in the intracellular. dUTP nucleotidohydrolase (EC 3.6.1.19, 3.6.1.23), encoded by TTE1384 or TTE0620 or MetaCyc_GJEB_2503_MONOMER.
- dUDP + ADP ⇌ dUMP + ATP in the intracellular. ATP:dUMP phosphotransferase (EC 2.7.4.14, 2.7.4.22, 2.7.4.25, 2.7.4.4, 2.7.4.9, 2.7.4.-), encoded by TTE0094.
- H(+) + dUMP + ADP ⇌ ATP + 2'-deoxyuridine in the intracellular. ATP:deoxyuridine 5'-phosphotransferase (EC 2.7.1.21, 2.7.1.76), encoded by TTE0140.
- H(+) + H2O + 2'-deoxycytidine ⇌ NH4(+) + 2'-deoxyuridine in the intracellular. Deoxycytidine aminohydrolase (EC 3.5.4.14, 3.5.4.5), encoded by TTE0462.
- 2'-deoxyuridine + phosphate ⇌ uracil + 2-deoxy-alpha-D-ribose 1-phosphate(2-) in the intracellular. deoxyuridine:orthophosphate 2-deoxy-D-ribosyltransferase (EC 2.4.2.1, 2.4.2.2, 2.4.2.23, 2.4.2.4), encoded by TTE1752.
- thymidine + phosphate ⇌ thymine + 2-deoxy-alpha-D-ribose 1-phosphate(2-) in the intracellular. thymidine:phosphate deoxy-alpha-D-ribosyltransferase (EC 2.4.2.2, 2.4.2.4), no gene assigned.
- H2O + pseudouridine 5'-phosphate(2-) ⇌ uracil + D-ribose 5-phosphate in the intracellular. uracil hydro-lyase (adding D-ribose 5-phosphate;pseudouridine-5'-phosphate-forming) (EC 3.2.-.-, 4.2.1.70), encoded by TTE0327 or MetaCyc_GJEB_3219_MONOMER.
- H(+) + H2O + cytosine ⇌ NH4(+) + uracil in the intracellular. Cytosine aminohydrolase (EC 3.5.4.1), no gene assigned.
- uridine + phosphate ⇌ uracil + alpha-D-ribose 1-phosphate(2-) in the intracellular. Uridine:phosphate alpha-D-ribosyltransferase (EC 2.4.2.2, 2.4.2.3), no gene assigned.
- cytidine + phosphate ⇌ alpha-D-ribose 1-phosphate(2-) + cytosine in the intracellular. Cytidine:orthophosphate alpha-D-ribosyltransferase (EC 2.4.2.2), encoded by TTE0464.
- H2O + cytidine ⇌ beta-D-ribose + cytosine in the intracellular. Cytidine ribohydrolase (EC 3.2.2.1, 3.2.2.3, 3.2.2.8), encoded by TTE0464.
- (6R)-5,10-methylenetetrahydrofolate + dUMP ⇌ dTMP + dihydrofolate(2-) in the intracellular. 5,10-Methylenetetrahydrofolate:dUMP C-methyltransferase (EC 2.1.1.45), no gene assigned.
- dTDP + ADP ⇌ dTMP + ATP in the intracellular. ATP:dTMP phosphotransferase (EC 2.7.4.12, 2.7.4.9), encoded by TTE0094.
- H2O + dTMP ⇌ thymidine + phosphate in the intracellular. Thymidylate 5'-phosphohydrolase (EC 3.1.3.35, 3.1.3.5), encoded by TTE0343 or TTE1338.
- H(+) + dTMP + ADP ⇌ ATP + thymidine in the intracellular. ATP:thymidine 5'-phosphotransferase (EC 2.7.1.21), encoded by TTE0140.
- diphosphate(3-) + A 3'-phosphopolynucleotide ⇌ UTP (3-) + A 3'-phosphopolynucleotide in the intracellular. UTP:RNA uridylyltransferase (EC 2.7.7.48, 2.7.7.52, 2.7.7.6), encoded by TTE1510 or TTE2263 or TTE2300 or TTE2301.
- UDP + A 3'-phosphopolynucleotide ⇌ A 3'-phosphopolynucleotide + phosphate in the intracellular. polyribonucleotide:phosphate uridylyltransferase (EC 2.7.7.8), encoded by TTE1387.
- A 3'-phosphopolynucleotide + CTP(3-) ⇌ diphosphate(3-) + A 3'-phosphopolynucleotide in the intracellular. CTP:RNA cytidylyltransferase (DNA-directed) (EC 2.7.7.48, 2.7.7.6), encoded by TTE1510 or TTE2263 or TTE2300 or TTE2301.
- CDP + A 3'-phosphopolynucleotide ⇌ A 3'-phosphopolynucleotide + phosphate in the intracellular. polyribonucleotide:phosphate cytidylyltransferase (EC 2.7.7.8), encoded by TTE1387.
- diphosphate(3-) + DNA ⇌ dCTP(3-) + DNA in the intracellular. Deoxycytidine triphosphate:DNA deoxynucleotidyltransferase (DNA-directed) (EC 2.7.7.7), encoded by TTE0002 or TTE0039 or TTE0097 or TTE0874 or TTE0942 or TTE1398 or TTE1818.
- 2 H(+) + dCDP + UMP(2-) ⇌ uridine + dCTP(3-) in the intracellular. dCTP:uridine 5'-phosphotransferase (EC 2.7.1.48), encoded by TTE1778.
- thioredoxin + CTP(3-) ⇌ thioredoxin disulfide + H2O + dCTP(3-) in the intracellular. 2'-Deoxyuridine 5'-triphosphate:oxydized-thioredoxin 2'-oxidoreductase (EC 1.17.4.2), encoded by TTE1850.
- H(+) + ATP + dCDP ⇌ dCTP(3-) + ADP in the intracellular. ATP:dCDP phosphotransferase (EC 2.7.4.6), encoded by TTE0747 or MetaCyc_GJEB_1357_MONOMER.
- thioredoxin + UDP ⇌ thioredoxin disulfide + H2O + dUDP in the intracellular. 2'-Deoxyuridine 5'-diphosphate:oxidized-thioredoxin 2'-oxidoreductase (EC 1.17.4.1), encoded by TTE2336 or MetaCyc_GJEB_4208_MONOMER.
- 2 H(+) + dUDP + UMP(2-) ⇌ uridine + dUTP(3-) in the intracellular. dUTP:uridine 5'-phosphotransferase (EC 2.7.1.48), encoded by TTE1778.
- thioredoxin disulfide + H2O + dUTP(3-) ⇌ UTP (3-) + thioredoxin in the intracellular. 2'-Deoxyuridine 5'-triphosphate:oxydized-thioredoxin 2'-oxidoreductase (EC 1.17.4.2), encoded by TTE1850.
- H(+) + thioredoxin disulfide + NADPH ⇌ thioredoxin + NADP(+) in the intracellular. NADPH:oxidized-thioredoxin oxidoreductase (EC 1.6.4.5, 1.8.1.9), encoded by TTE1881 or TTE2220.
- thioredoxin + CDP ⇌ thioredoxin disulfide + H2O + dCDP in the intracellular. 2'-Deoxycytidine diphosphate:oxidized-thioredoxin 2'-oxidoreductase (EC 1.17.4.1), encoded by TTE2336 or MetaCyc_GJEB_4208_MONOMER.
- dCDP + ADP ⇌ dCMP(2-) + ATP in the intracellular. ATP:dCMP phosphotransferase (EC 2.7.4.14, 2.7.4.25, 2.7.4.-), encoded by TTE1350.
- H2O + dCMP(2-) ⇌ 2'-deoxycytidine + phosphate in the intracellular. 2'-Deoxycytidine 5'-monophosphate phosphohydrolase (EC 3.1.3.-, 3.1.3.5), encoded by TTE0343 or TTE1338.
- H2O + dCDP ⇌ H(+) + dCMP(2-) + phosphate in the intracellular. dCDP nucleotidohydrolase (EC 3.6.1.12, 3.6.1.15, 3.6.1.19, 3.6.1.6, 3.6.1.9), encoded by TTE1350.
- H(+) + UDP + ATP ⇌ UTP (3-) + ADP in the intracellular. ATP:UDP phosphotransferase (EC 2.7.4.6), encoded by TTE0747 or MetaCyc_GJEB_1357_MONOMER.
- 2 H(+) + CTP(3-) + ADP + L-glutamate + phosphate ⇌ UTP (3-) + H2O + ATP + L-glutamine zwitterion in the intracellular. UTP:L-glutamine amido-ligase (ADP-forming) (EC 6.3.4.2), encoded by TTE2609.
- H2O + 2 ATP + L-glutamine zwitterion + bicarbonate ⇌ 2 H(+) + carbamoyl phosphate(2-) + 2 ADP + L-glutamate + phosphate in the intracellular. hydrogen-carbonate:L-glutamine amido-ligase (ADP-forming, carbamate-phosphorylating) (EC 6.3.5.5), encoded by TTE0815 or TTE0816.
- H(+) + N-carbamoyl-L-aspartate(2-) + phosphate ⇌ carbamoyl phosphate(2-) + L-aspartate(1-) in the intracellular. carbamoyl-phosphate:L-aspartate carbamoyltransferase (EC 2.1.3.2), encoded by TTE1534.
- H(+) + diphosphate(3-) + UMP(2-) ⇌ UTP (3-) + H2O in the intracellular. Uridine triphosphate pyrophosphohydrolase (EC 3.1.3.31, 3.1.4.1, 3.6.1.19, 3.6.1.23, 3.6.1.8, 3.6.1.9), encoded by TTE0620.
- H(+) + ATP + dUDP ⇌ dUTP(3-) + ADP in the intracellular. ATP:dUDP phosphotransferase (EC 2.7.4.6), encoded by TTE0747 or MetaCyc_GJEB_1357_MONOMER.
- H(+) + dADP + UMP(2-) ⇌ dATP + uridine in the intracellular. dATP:uridine 5'-phosphotransferase (EC 2.7.1.48), encoded by TTE1778.
- 2 H(+) + dGDP + UMP(2-) ⇌ uridine + dGTP(3-) in the intracellular. dGTP:uridine 5'-phosphotransferase (EC 2.7.1.48), encoded by TTE1778.
- 2 H(+) + dTDP + UMP(2-) ⇌ uridine + dTTP(3-) in the intracellular. dTTP:uridine 5'-phosphotransferase (EC 2.7.1.48), encoded by TTE1778.
- diphosphate(3-) + DNA ⇌ dTTP(3-) + DNA in the intracellular. deoxythymidine triphosphate:DNA deoxynucleotidyltransferase (DNA-directed) (EC 2.7.7.7), encoded by TTE0002 or TTE0039 or TTE0097 or TTE0874 or TTE0942 or TTE1398 or TTE1818.
- H(+) + dTDP + ATP ⇌ dTTP(3-) + ADP in the intracellular. ATP:dTDP phosphotransferase (EC 2.7.4.6), encoded by TTE0747.
- H2O + UMP(2-) ⇌ uridine + phosphate in the intracellular. Uridine 5'-monophosphate phosphohydrolase (EC 3.1.3.1, 3.1.3.2, 3.1.3.25, 3.1.3.31, 3.1.3.5, 3.1.4.16), encoded by TTE0343 or TTE1338.
- orotate + succinate(2-) ⇌ (S)-dihydroorotate + fumarate(2-) in the intracellular. (S)-dihydroorotate:fumarate oxidoreductase (EC 1.3.98.1), encoded by TTE1530.
- H2O + (S)-dihydroorotate ⇌ H(+) + N-carbamoyl-L-aspartate(2-) in the intracellular. (S)-dihydroorotate amidohydrolase (EC 3.5.2.3), encoded by TTE1533.
- orotate + a quinol ⇌ a quinone + (S)-dihydroorotate in the intracellular. (S)-dihydroorotate:quinone oxidoreductase (EC 1.3.5.2), encoded by TTE1530.
- H(+) + NADH(2-) + orotate ⇌ (S)-dihydroorotate + NAD(+) in the intracellular. (S)-dihydroorotate:NAD+ oxidoreductase (EC 1.3.1.14, 1.3.3.2, 1.3.99.11), encoded by TTE1530.
- H(+) + CDP + ATP ⇌ CTP(3-) + ADP in the intracellular. ATP:CDP phosphotransferase (EC 2.7.4.3, 2.7.4.6), encoded by TTE0747 or MetaCyc_GJEB_1357_MONOMER.
- CDP + ADP ⇌ ATP + CMP in the intracellular. ATP:CMP phosphotransferase (EC 2.7.4.14, 2.7.4.25, 2.7.4.3), encoded by TTE1350.
- H(+) + pseudouridine 5'-phosphate(2-) + ADP ⇌ ATP + pseudouridine in the intracellular. ATP:pseudouridine 5'-phosphotransferase (EC 2.7.1.83), encoded by TTE0326.
- H2O + 2',3'-cyclic UMP ⇌ H(+) + 3'-UMP in the intracellular. 2',3'-Cyclic UMP 3'-nucleotidohydrolase (EC 3.1.4.16), encoded by TTE0343.
- H2O + 2',3'-cyclic CMP ⇌ H(+) + 3'-CMP in the intracellular. 2',3'-Cyclic CMP 3'-nucleotidohydrolase (EC 3.1.4.16), encoded by TTE0343.